Glyoxylate and dicarboxylate metabolism in an organism or community that the file does not name
Subsystem of SRR9220520.asm1 (Gibbons-Lab/2021_microbiome_course_data), a genome-scale metabolic model of an organism or community that the file does not name. It holds 4 reactions and 3 genes.
The model file names no subsystems; reactions are grouped by the subsystem or pathway that their identifiers have in BiGG, VMH, KEGG or MetaCyc, so a group may be only a fragment of its pathway.

1. 2-dehydro-3-deoxy-phosphogluconate aldolase, EC 4.1.3.16, 4.1.3.42
   4 Hydroxy 2 oxoglutarate <=> Glyoxylate + Pyruvate  (cytosol)

2. Glyoxylate oxidase
   Glyoxylate + H2O + NAD+ => 2 H+ + NADH + Oxalate  (cytosol)
   Genes: k141_8_145

3. Serine-glyoxilate aminotransferase, EC 2.6.1.45
   Glyoxylate + L-Serine <=> Glycine + Hydroxypyruvate  (cytosol)

4. (3R)-3-Hydroxybutanoyl-CoA hydro-lyase, EC 4.2.1.55
   (R)-3-Hydroxybutyryl-CoA <=> Crotonoyl-CoA + H2O  (cytosol)
   Genes: k141_26_62 or k141_26_63

Genes: k141_8_145, k141_26_62, k141_26_63